One subsystem of OptFlux repository model iTH366, a genome-scale metabolic model of an organism that the file does not name: 15 reactions and 17 genes.

1. Glutamate-cysteine_ligase, EC 6.3.2.2
   ATP_C10H12N5O13P3 + L Cysteine + L Glutamate → ADP_C10H12N5O10P2 + gamma L Glutamyl L cysteine + H_H + Phosphate_HO4P  (cytosol)
   Genes: PFI0925w

2. ribonucleoside-diphosphate_reductase, EC 1.17.4.1
   ADP_C10H12N5O10P2 + Reduced thioredoxin → dADP_C10H12N5O9P2 + H2O_H2O + Oxidized thioredoxin  (cytosol)
   Genes: (PF10_0154) or (PF14_0053) or (PF14_0352)

3. thioredoxin-disulfide_reductase, EC 1.8.1.9
   H_H + Nicotinamide adenine dinucleotide phosphate reduced + Oxidized thioredoxin → NADP+ + Reduced thioredoxin  (cytosol)
   Genes: PFI1170c

4. ribonucleoside-diphosphate_reductase, EC 1.17.4.1
   GDP_C10H12N5O11P2 + Reduced thioredoxin → dGDP_C10H12N5O10P2 + H2O_H2O + Oxidized thioredoxin  (cytosol)
   Genes: (PF10_0154) or (PF14_0053) or (PF14_0352)

5. ribonucleoside-diphosphate_reductase, EC 1.17.4.1
   CDP_C9H12N3O11P2 + Reduced thioredoxin → dCDP_C9H12N3O10P2 + H2O_H2O + Oxidized thioredoxin  (cytosol)
   Genes: (PF10_0154) or (PF14_0053) or (PF14_0352)

6. ribonucleoside-diphosphate_reductase, EC 1.17.4.1
   Reduced thioredoxin + UDP_C9H11N2O12P2 → dUDP_C9H11N2O11P2 + H2O_H2O + Oxidized thioredoxin  (cytosol)
   Genes: (PF10_0154) or (PF14_0053) or (PF14_0352)

7. Glutathione_synthase, EC 6.3.2.3
   ATP_C10H12N5O13P3 + gamma L Glutamyl L cysteine + Glycine_C2H5NO2 → ADP_C10H12N5O10P2 + Reduced glutathione + H_H + Phosphate_HO4P  (cytosol)
   Genes: PFE0605c

8. Protein_disulfide-isomerase, EC 5.3.4.1
   protein disulfide isomerase II oxidized + 2 Reduced glutathione → protein disulfide isomerase II reduced + Oxidized glutathione  (cytosol)
   Genes: (MAL8P1_17) or (PF11_0352) or (PF13_0272) or (PF14_0694) or (PFI0950w)

9. Protein_disulfide-isomerase, EC 5.3.4.1
   periplasmic disulfide isomerasethiol disulphide oxidase oxidized + 2 Reduced glutathione → periplasmic disulfide isomerasethiol disulphide oxidase reduced + Oxidized glutathione  (cytosol)
   Genes: (MAL8P1_17) or (PF11_0352) or (PF13_0272) or (PF14_0694) or (PFI0950w)

10. superoxide_dismutase, EC 1.15.1.1
   2 H_H + 2 Superoxide anion → Hydrogen peroxide + O2_O2  (cytosol)
   Genes: (PF08_0071) or (PFF1130c)

11. peroxiredoxin, EC 1.11.1.15
   Hydrogen peroxide + Reduced thioredoxin → 2 H2O_H2O + Oxidized thioredoxin  (mitochondria)
   Genes: (PF14_0368) or (PFL0725w)

12. glutathione_peroxidase, EC 1.11.1.9
   2 Reduced glutathione + Hydrogen peroxide ⇌ Oxidized glutathione + 2 H2O_H2O  (mitochondria)
   Genes: PFL0595c

13. glutathione-disulfide_reductase, EC 1.8.1.7
   Oxidized glutathione + H_H + Nicotinamide adenine dinucleotide phosphate reduced ⇌ 2 Reduced glutathione + NADP+  (mitochondria)
   Genes: PF14_0192

14. superoxide_dismutase, EC 1.15.1.1
   2 H_H + 2 Superoxide anion → Hydrogen peroxide + O2_O2  (mitochondria)
   Genes: (PF08_0071) or (PFF1130c)

15. Protein_disulfide-isomerase, EC 5.3.4.1
   Ubiquinone 8 [cytosol] + periplasmic protein disulfide isomerase I reduced [extraorganism] → Ubiquinol 8 [cytosol] + periplasmic protein disulfide isomerase I oxidized [extraorganism]
   Genes: (MAL8P1_17) or (PF11_0352) or (PF13_0272) or (PF14_0694) or (PFI0950w)

Genes: PFI0925w, PF10_0154, PF14_0053, PF14_0352, PF14_0192, PFL0595c, PF14_0368, PFL0725w, PF08_0071, PFF1130c, PFE0605c, PFI1170c, MAL8P1_17, PF11_0352, PF13_0272, PF14_0694, PFI0950w

Subsystem: Redox RedoxMetabolism